Staphylococcus aureus subsp. aureus NCTC 8325 SEED model (ModelSEED/ProjectNotebooks): Serine Biosynthesis
Organism: Staphylococcus aureus subsp. aureus NCTC 8325
3 reactions and 3 genes.

- NAD + 3-Phosphoglycerate <-> NADH + H+ + 3-Phosphonooxypyruvate in the cytosol. 3-Phospho-D-glycerate:NAD+ 2-oxidoreductase (EC 1.1.1.95), encoded by peg.1668.
- 2-Oxoglutarate + phosphoserine <-> L-Glutamate + 3-Phosphonooxypyruvate in the cytosol. 3-Phosphoserine:2-oxoglutarate aminotransferase (EC 2.6.1.52), encoded by peg.1667.
- H2O + phosphoserine -> Phosphate + L-Serine + H+ in the cytosol. L-O-Phosphoserine phosphohydrolase (EC 3.1.3.3), encoded by peg.1670.

Genes: peg.1668, peg.1667, peg.1670